Amino sugar and nucleotide sugar metabolism - Streptomyces sp. MOE7
KEGG pathway stro00520
Organism: Streptomyces sp. MOE7 (Prokaryotes > Bacteria > Actinomycetota > Streptomyces)
Projected from a reference pathway through KEGG orthologs, so not all of it need apply to this organism.
Class: Metabolism > Glycan biosynthesis and metabolism

## UDP-MurNAc biosynthesis, Fru-6P => UDP-MurNAc (module M00995, complete in this genome)
(1) D-Fructose 6-phosphate => D-Glucosamine 6-phosphate. L-Glutamine + D-Fructose 6-phosphate <=> L-Glutamate + D-Glucosamine 6-phosphate (R00768, EC 2.6.1.16). Catalysed by glutamine---fructose-6-phosphate transaminase (isomerizing): STRMOE7_14495, STRMOE7_04000, STRMOE7_17445.
(2) D-Glucosamine 6-phosphate <=> alpha-D-Glucosamine 1-phosphate. alpha-D-Glucosamine 1-phosphate <=> D-Glucosamine 6-phosphate (R02060, EC 5.4.2.10). Catalysed by phosphoglucosamine mutase: STRMOE7_17465.
(3) alpha-D-Glucosamine 1-phosphate => N-Acetyl-alpha-D-glucosamine 1-phosphate. Acetyl-CoA + alpha-D-Glucosamine 1-phosphate <=> CoA + N-Acetyl-alpha-D-glucosamine 1-phosphate (R05332, EC 2.3.1.157). Catalysed by bifunctional UDP-N-acetylglucosamine pyrophosphorylase / glucosamine-1-phosphate N-acetyltransferase: STRMOE7_16220.
(4) N-Acetyl-alpha-D-glucosamine 1-phosphate => UDP-N-acetyl-alpha-D-glucosamine. UTP + N-Acetyl-alpha-D-glucosamine 1-phosphate <=> Diphosphate + UDP-N-acetyl-alpha-D-glucosamine (R00416, EC 2.7.7.23). Catalysed by bifunctional UDP-N-acetylglucosamine pyrophosphorylase / glucosamine-1-phosphate N-acetyltransferase: STRMOE7_16220.
(5) UDP-N-acetyl-alpha-D-glucosamine => UDP-N-acetyl-3-(1-carboxyvinyl)-D-glucosamine. Phosphoenolpyruvate + UDP-N-acetyl-alpha-D-glucosamine <=> UDP-N-acetyl-3-(1-carboxyvinyl)-D-glucosamine + Orthophosphate (R00660, EC 2.5.1.7). Catalysed by UDP-N-acetylglucosamine 1-carboxyvinyltransferase: STRMOE7_15310, STRMOE7_28765.
(6) UDP-N-acetyl-3-(1-carboxyvinyl)-D-glucosamine => UDP-N-acetylmuramate. UDP-N-acetylmuramate + NAD+ <=> UDP-N-acetyl-3-(1-carboxyvinyl)-D-glucosamine + NADH + H+ (R03191, EC 1.3.1.98). Catalysed by UDP-N-acetylmuramate dehydrogenase: STRMOE7_17755. Alternatively: UDP-N-acetylmuramate + NADP+ <=> UDP-N-acetyl-3-(1-carboxyvinyl)-D-glucosamine + NADPH + H+ (R03192, EC 1.3.1.98). Catalysed by UDP-N-acetylmuramate dehydrogenase: STRMOE7_17755.

## GDP-D-Rha4N biosynthesis, Fru-6P => GDP-D-Rha4N (module M01006, complete in this genome)
(1) D-Fructose 6-phosphate <=> D-Mannose 6-phosphate. D-Mannose 6-phosphate <=> D-Fructose 6-phosphate (R00772, EC 5.3.1.8). Catalysed by mannose-6-phosphate isomerase: STRMOE7_15670.
(2) D-Mannose 6-phosphate <=> D-Mannose 1-phosphate (R01818, EC 5.4.2.8). Catalysed by phosphomannomutase: STRMOE7_15685, STRMOE7_24365; mannose-1-phosphate guanylyltransferase / phosphomannomutase: STRMOE7_06255.
(3) D-Mannose 1-phosphate <=> GDP-mannose. GTP + D-Mannose 1-phosphate <=> Diphosphate + GDP-mannose (R00885, EC 2.7.7.13). Catalysed by mannose-1-phosphate guanylyltransferase: STRMOE7_15735; mannose-1-phosphate guanylyltransferase / phosphomannomutase: STRMOE7_06255.
(4) GDP-mannose => GDP-4-dehydro-6-deoxy-D-mannose. GDP-mannose <=> GDP-4-dehydro-6-deoxy-D-mannose + H2O (R00888, EC 4.2.1.47). Catalysed by GDPmannose 4,6-dehydratase: STRMOE7_36080.
(5) GDP-4-dehydro-6-deoxy-D-mannose => GDP-4-amino-4,6-dideoxy-alpha-D-mannose. GDP-4-amino-4,6-dideoxy-alpha-D-mannose + 2-Oxoglutarate <=> GDP-4-dehydro-6-deoxy-D-mannose + L-Glutamate (R10460, EC 2.6.1.102). Catalysed by perosamine synthetase: STRMOE7_34020.

## Further reactions
alpha-D-Glucose => alpha-D-Glucose 6-phosphate. ATP + alpha-D-Glucose <=> ADP + alpha-D-Glucose 6-phosphate (R01786, EC 2.7.1.2). Catalysed by glucokinase: STRMOE7_07365, STRMOE7_11435, STRMOE7_30595, STRMOE7_23065.
alpha-D-Glucose => alpha-D-Glucose 6-phosphate. Polyphosphate + alpha-D-Glucose <=> Polyphosphate + alpha-D-Glucose 6-phosphate (R02189, EC 2.7.1.63). Catalysed by polyphosphate glucokinase: STRMOE7_25000.
UDP-glucose => UDP-glucuronate. UDP-glucose + H2O + 2 NAD+ <=> UDP-glucuronate + 2 NADH + 2 H+ (R00286, EC 1.1.1.22). Catalysed by UDPglucose 6-dehydrogenase: STRMOE7_15800.
alpha-D-Galactose => alpha-D-Galactose 1-phosphate. ATP + alpha-D-Galactose <=> ADP + alpha-D-Galactose 1-phosphate (R01092, EC 2.7.1.6). Catalysed by galactokinase: STRMOE7_16295.
UDP-glucose <=> UDP-alpha-D-galactose (R00291, EC 5.1.3.2). Catalysed by UDP-glucose 4-epimerase: STRMOE7_16300, STRMOE7_18390, STRMOE7_15470.
D-Glucosamine 6-phosphate => D-Fructose 6-phosphate. D-Glucosamine 6-phosphate + H2O <=> D-Fructose 6-phosphate + Ammonia (R00765, EC 3.5.99.6). Catalysed by glucosamine-6-phosphate deaminase: STRMOE7_25750.
Chitin => N-Acetyl-D-glucosamine. Chitin + H2O <=> N-Acetyl-D-glucosamine + Chitin (R01206, EC 3.2.1.14). Catalysed by chitinase: STRMOE7_34160, STRMOE7_03700, STRMOE7_24720.
N-Acetyl-D-glucosamine 6-phosphate => D-Glucosamine 6-phosphate. N-Acetyl-D-glucosamine 6-phosphate + H2O <=> D-Glucosamine 6-phosphate + Acetate (R02059, EC 3.5.1.25). Catalysed by N-acetylglucosamine-6-phosphate deacetylase: STRMOE7_23060.
N-Acetyl-D-glucosamine => N-Acetyl-D-glucosamine 6-phosphate. Protein N(pi)-phospho-L-histidine + N-Acetyl-D-glucosamine <=> Protein histidine + N-Acetyl-D-glucosamine 6-phosphate (R05199, EC 2.7.1.193). Catalysed by sugar PTS system EIIA component: STRMOE7_06285; N-acetylglucosamine PTS system EIICBA or EIICB component: STRMOE7_15085, STRMOE7_15090.
Chitosan => D-Glucosaminide. Chitosan + H2O <=> D-Glucosaminide + Chitosan (R02833, EC 3.2.1.132). Catalysed by chitosanase: STRMOE7_30450.
Chitin => Chitobiose. Chitin + H2O <=> Chitobiose + Chitin (R02334, EC 3.2.1.14). Catalysed by chitinase: STRMOE7_34160, STRMOE7_03700, STRMOE7_24720.
Chitobiose => N-Acetyl-D-glucosamine. Chitobiose + H2O <=> 2 N-Acetyl-D-glucosamine (R00022, EC 3.2.1.52). Catalysed by beta-N-acetylhexosaminidase: STRMOE7_14375, STRMOE7_25745; hexosaminidase: STRMOE7_15290, STRMOE7_24115.
N-Acetylmuramic acid 6-phosphate <=> N-Acetyl-D-glucosamine 6-phosphate. (R)-Lactate + N-Acetyl-D-glucosamine 6-phosphate <=> N-Acetylmuramic acid 6-phosphate + H2O (R08555, EC 4.2.1.126). Catalysed by N-acetylmuramic acid 6-phosphate etherase: STRMOE7_23135.
N-Acetylmuramate => N-Acetylmuramic acid 6-phosphate. N-Acetylmuramate + Protein N(pi)-phospho-L-histidine <=> N-Acetylmuramic acid 6-phosphate + Protein histidine (R08559, EC 2.7.1.192). Catalysed by sugar PTS system EIIA component: STRMOE7_06285.
alpha-D-Glucose 6-phosphate <=> beta-D-Fructose 6-phosphate (R02740, EC 5.3.1.9). Catalysed by glucose-6-phosphate isomerase: STRMOE7_10490.
alpha-D-Glucose 6-phosphate <=> D-Fructose 6-phosphate (R13199, EC 5.3.1.9). Catalysed by glucose-6-phosphate isomerase: STRMOE7_10490.
D-Glucose 1-phosphate <=> CDP-glucose. CTP + D-Glucose 1-phosphate <=> Diphosphate + CDP-glucose (R00956, EC 2.7.7.33). Catalysed by glucose-1-phosphate cytidylyltransferase: STRMOE7_01605.
GDP-mannose => GDP-D-mannuronate. GDP-mannose + H2O + 2 NAD+ <=> GDP-D-mannuronate + 2 NADH + 2 H+ (R00880, EC 1.1.1.132). Catalysed by GDP-mannose 6-dehydrogenase: STRMOE7_01550.
GDP-L-fucose <=> GDP-4-dehydro-6-deoxy-D-mannose. GDP-L-fucose + NADP+ <=> GDP-4-dehydro-6-deoxy-D-mannose + NADPH + H+ (R05692, EC 1.1.1.271). Catalysed by GDP-L-fucose synthase: STRMOE7_36085.
D-Fructose => D-Fructose 6-phosphate. ATP + D-Fructose <=> ADP + D-Fructose 6-phosphate (R00760, EC 2.7.1.4). Catalysed by fructokinase: STRMOE7_10565.
D-Glucose => alpha-D-Glucose 6-phosphate. Protein N(pi)-phospho-L-histidine + D-Glucose <=> Protein histidine + alpha-D-Glucose 6-phosphate (R02738, EC 2.7.1.199). Catalysed by sugar PTS system EIIA component: STRMOE7_06285.

## Other genes on the map
STRMOE7_24205: N-acetylneuraminate synthase [K01654; EC 2.5.1.56]
STRMOE7_17310: UDP-N-acetyl-D-glucosamine dehydrogenase [K13015; EC 1.1.1.136]

## Modules complete in this genome
UDP-GlcNAc biosynthesis, prokaryotes, Fru-6P => UDP-GlcNAc (M00909)
UDP-MurNAc biosynthesis, Fru-6P => UDP-MurNAc (M00995)
GDP-D-Rha4N biosynthesis, Fru-6P => GDP-D-Rha4N (M01006)
GDP-Man biosynthesis, Fru-6P => GDP-Man (M01000)
